Histidine metabolism in Lactiplantibacillus plantarum
Subsystem of Lactobacillus plantarum strain RI-140 (Tjmoutinho/Lactobacillus), a genome-scale metabolic model of Lactiplantibacillus plantarum. It holds 15 reactions and 15 genes.
The model file names no subsystems; reactions are grouped by the subsystem or pathway that their identifiers have in BiGG, VMH, KEGG or MetaCyc, so a group may be only a fragment of its pathway.

- 2-Oxoglutarate + L-histidinol-phosphate <-> L-Glutamate + imidazole acetol-phosphate in the cytosol. 5-Amino-2-oxopentanoate:2-oxoglutarate aminotransferase (EC 2.6.1.9), encoded by 1590_._369_._peg_._2845.
- L-Glutamate + Formamide -> H2O + N-Formimino-L-glutamate in the cytosol. N-Formimino-L-glutamate formiminohydrolase (EC 3.5.3.8), encoded by 1590_._369_._peg_._464.
- L-Glutamate + 5-Formiminotetrahydrofolate <-> Tetrahydrofolate + N-Formimino-L-glutamate in the cytosol. 5-Formiminotetrahydrofolate:L-glutamate N-formiminotransferase (EC 2.1.2.5), encoded by 1590_._369_._peg_._217.
- ATP + PRPP -> PPi + H+ + Phosphoribosyl-ATP in the cytosol. 1-(5-phospho-D-ribosyl)-ATP:diphosphate phospho-alpha-D-ribosyl-transferase (EC 2.4.2.17), encoded by 1590_._369_._peg_._2836.
- H2O + Phosphoribosyl-ATP -> PPi + 2 H+ + Phosphoribosyl-AMP in the cytosol. Phosphoribosyl-ATP pyrophosphohydrolase (EC 3.6.1.31), encoded by 1590_._369_._peg_._2843 and 1590_._369_._peg_._2844.
- H2O + Phosphoribosyl-AMP <-> phosphoribosylformiminoaicar-phosphate in the cytosol. 1-(5-phospho-D-ribosyl)-AMP 1,6-hydrolase (EC 3.5.4.19), encoded by 1590_._369_._peg_._2843 and 1590_._369_._peg_._2844.
- H+ + phosphoribosylformiminoaicar-phosphate <-> phosphoribulosylformimino-AICAR-phosphate in the cytosol. N-(5'-Phospho-D-ribosylformimino)-5-amino-1- (5''-phospho-D-ribosyl)-4-imidazolecarboxamide ketol-isomerase (EC 5.3.1.16), encoded by 1590_._369_._peg_._2841.
- L-Glutamine + phosphoribulosylformimino-AICAR-phosphate -> L-Glutamate + 2 H+ + D-erythro-imidazol-glycerol-phosphate + AICAR in the cytosol. Imidazole-glycerol-3-phosphate synthase (EC 2.4.2.-, 4.1.3.-, 4.3.2.10), encoded by 1590_._369_._peg_._2842.
- D-erythro-imidazol-glycerol-phosphate -> H2O + imidazole acetol-phosphate in the cytosol. D-erythro-1-(Imidazol-4-yl)glycerol 3-phosphate hydro-lyase (EC 4.2.1.19), encoded by 1590_._369_._peg_._2839 or 1590_._369_._peg_._1896.
- H2O + L-histidinol-phosphate -> Phosphate + L-Histidinol in the cytosol. L-Histidinol-phosphate phosphohydrolase (EC 3.1.3.15), encoded by 1590_._369_._peg_._2835.
- NAD + L-Histidinol <-> NADH + H+ + L-Histidinal in the cytosol. L-Histidinol:NAD+ oxidoreductase (EC 1.1.1.23), encoded by 1590_._369_._peg_._2838 or 1590_._369_._peg_._2838.
- H2O + NAD + L-Histidinal -> NADH + 2 H+ + L-Histidine in the cytosol. L-Histidinal:NAD+ oxidoreductase (EC 1.1.1.23), encoded by 1590_._369_._peg_._2838 or 1590_._369_._peg_._2838.
- H2O + Anserine <-> beta-Alanine + 1-Methylhistidine in the cytosol. beta-Alanyl-N(pai)-methyl-L-histidine hydrolase (EC 3.4.13.20, 3.4.13.5), encoded by 1590_._369_._peg_._2934.
- H2O + N-Formyl-L-aspartate <-> L-Aspartate + Formate in the cytosol. N-Formyl-L-aspartate amidohydrolase (EC 3.5.1.15, 3.5.1.8), encoded by 1590_._369_._peg_._2104.
- H2O + NAD + Imidazole acetaldehyde -> NADH + 2 H+ + 4-Imidazoleacetate in the cytosol. Imidazole acetaldehyde:NAD+ oxidoreductase (EC 1.2.1.3), encoded by 1590_._369_._peg_._3165.

Genes: 1590_._369_._peg_._2845, 1590_._369_._peg_._2836, 1590_._369_._peg_._2835, 1590_._369_._peg_._2838, 1590_._369_._peg_._2843, 1590_._369_._peg_._2844, 1590_._369_._peg_._2934, 1590_._369_._peg_._2841, 1590_._369_._peg_._2104, 1590_._369_._peg_._2842, 1590_._369_._peg_._3165, 1590_._369_._peg_._464, 1590_._369_._peg_._2839, 1590_._369_._peg_._1896, 1590_._369_._peg_._217